AGORA2 Streptococcus agalactiae MRI Z1 213: Peptide metabolism
Organism: Streptococcus agalactiae MRI Z1 213
18 reactions and 3 genes.

- L-alanyl-L-aspartate + H2O ⇌ L-alanine + L-aspartate in the cytosol. Hydrolysis of L-alanyl-L-aspartate (EC 3.4.11.23), encoded by (QOR44_RS04050 [WP_000631567.1] or SAG0161_RS121315) or SAG0161_RS115320. MetaNetX MNXR63966.
- L-alanyl-L-glutamine + H2O ⇌ L-alanine + L-glutamine in the cytosol. Hydrolysis of L-alanyl-L-glutamine (EC 3.4.11.23), encoded by (QOR44_RS04050 [WP_000631567.1] or SAG0161_RS121315) or SAG0161_RS115320. MetaNetX MNXR63967.
- L-alanyl-L-glutamate + H2O ⇌ L-alanine + L-glutamate in the cytosol. Hydrolysis of L-alanyl-L-glutamate (EC 3.4.11.23), encoded by (SAG0161_RS121315 or QOR44_RS04050 [WP_000631567.1]) or SAG0161_RS115320. MetaNetX MNXR46338.
- L-alanylglycine + H2O ⇌ L-alanine + Glycine in the cytosol. Hydrolysis of L-alanylglycine (EC 3.4.11.23), encoded by (SAG0161_RS121315 or QOR44_RS04050 [WP_000631567.1]) or SAG0161_RS115320. MetaNetX MNXR63968.
- L-alanyl-L-histidine + H2O ⇌ L-alanine + L-histidine in the cytosol. Hydrolysis of L-alanyl-L-histidine (EC 3.4.11.23), encoded by (QOR44_RS04050 [WP_000631567.1] or SAG0161_RS121315) or SAG0161_RS115320. MetaNetX MNXR63969.
- L-alanyl-L-leucine + H2O ⇌ L-alanine + L-leucine in the cytosol. Hydrolysis of L-alanyl-L-leucine (EC 3.4.11.23), encoded by (SAG0161_RS121315 or QOR44_RS04050 [WP_000631567.1]) or SAG0161_RS115320. MetaNetX MNXR14387.
- L-alanyl-L-threonine + H2O ⇌ L-alanine + L-threonine in the cytosol. Hydrolysis of L-alanyl-L-threonine (EC 3.4.11.23), encoded by (SAG0161_RS121315 or QOR44_RS04050 [WP_000631567.1]) or SAG0161_RS115320. MetaNetX MNXR80879.
- H2O + L-methionyl-L-alanine ⇌ L-alanine + L-methionine in the cytosol. Hydrolysis of L-methionyl-L-alanine (EC 3.4.11.23), encoded by (SAG0161_RS121315 or QOR44_RS04050 [WP_000631567.1]) or SAG0161_RS115320. MetaNetX MNXR80876.
- Glycyl-L-methionine + H2O ⇌ Glycine + L-methionine in the cytosol. Hydrolysis of Glycyl-L-methionine (EC 3.4.11.23), encoded by (SAG0161_RS121315 or QOR44_RS04050 [WP_000631567.1]) or SAG0161_RS115320. MetaNetX MNXR63965.
- Glycyl-L-asparagine + H2O ⇌ L-asparagine + Glycine in the cytosol. Hydrolysis of Glycyl-L-asparagine (EC 3.4.11.23), encoded by (QOR44_RS04050 [WP_000631567.1] or SAG0161_RS121315) or SAG0161_RS115320. MetaNetX MNXR63971.
- Glycyl-L-aspartate + H2O ⇌ L-aspartate + Glycine in the cytosol. Hydrolysis of Glycyl-L-aspartate (EC 3.4.11.23), encoded by (QOR44_RS04050 [WP_000631567.1] or SAG0161_RS121315) or SAG0161_RS115320. MetaNetX MNXR63975.
- Glycyl-L-glutamine + H2O ⇌ L-glutamine + Glycine in the cytosol. Hydrolysis of Glycyl-L-glutamine (EC 3.4.11.23), encoded by (QOR44_RS04050 [WP_000631567.1] or SAG0161_RS121315) or SAG0161_RS115320. MetaNetX MNXR63972.
- Glycyl-L-glutamate + H2O ⇌ L-glutamate + Glycine in the cytosol. Hydrolysis of Glycyl-L-glutamate (EC 3.4.11.23), encoded by (SAG0161_RS121315 or QOR44_RS04050 [WP_000631567.1]) or SAG0161_RS115320. MetaNetX MNXR63973.
- Glycylleucine + H2O ⇌ Glycine + L-leucine in the cytosol. Hydrolysis of Glycylleucine (EC 3.4.11.2), encoded by (SAG0161_RS121315 or QOR44_RS04050 [WP_000631567.1]) or SAG0161_RS115320. MetaNetX MNXR100349.
- Glycylphenylalanine + H2O ⇌ Glycine + L-phenylalanine in the cytosol. Hydrolysis of Glycylphenylalanine (EC 3.4.11.2), encoded by (SAG0161_RS121315 or QOR44_RS04050 [WP_000631567.1]) or SAG0161_RS115320. MetaNetX MNXR100357.
- Glycylproline + H2O ⇌ Glycine + L-proline in the cytosol. Hydrolysis of Prolylglycine (EC 3.4.13.18), encoded by (SAG0161_RS121315 or QOR44_RS04050 [WP_000631567.1]) or SAG0161_RS115320. MetaNetX MNXR100360.
- Glycyl-L-tyrosine + H2O ⇌ Glycine + L-tyrosine in the cytosol. Hydrolysis of Glycyl-L-tyrosine (EC 3.4.11.23), encoded by (SAG0161_RS121315 or QOR44_RS04050 [WP_000631567.1]) or SAG0161_RS115320. MetaNetX MNXR29607.
- Gly-Cys + H2O → L-cysteine + Glycine in the cytosol. Gly-Cys aminopeptidase, encoded by (QOR44_RS04050 [WP_000631567.1] or SAG0161_RS121315) or SAG0161_RS115320. MetaNetX MNXR29604.

Genes: QOR44_RS04050, SAG0161_RS121315, SAG0161_RS115320